Alanine and Aspartate Metabolism in an organism or community that the file does not name
Subsystem of lane121s003995_shovill (franciscozorrilla/soil_auxo), a genome-scale metabolic model of an organism or community that the file does not name. It holds 7 reactions and 13 genes.
The model file names no subsystems; reactions are grouped by the subsystem or pathway that their identifiers have in BiGG, VMH, KEGG or MetaCyc, so a group may be only a fragment of its pathway.

1. Alanine racemase (ALAR), EC 5.1.1.1
   L-Alanine <=> D-Alanine  (cytosol)
   Genes: contig00001_444 or contig00010_54 or contig00033_25

2. D-Amino acid dehydrogenase (DAAD), EC 1.4.99.1
   D-Alanine + FAD + H2O => FADH2 + Ammonium + Pyruvate  (cytosol)
   Genes: contig00001_445

3. L-alanine transaminase (ALATA_L), EC 2.6.1.2
   2-Oxoglutarate + L-Alanine <=> L-Glutamate + Pyruvate  (cytosol)
   Genes: contig00001_74 or contig00007_113

4. Aspartate transaminase (ASPTA), EC 2.6.1.1
   2-Oxoglutarate + L-Aspartate <=> L-Glutamate + Oxaloacetate  (cytosol)
   Genes: contig00004_238 or contig00005_11 or contig00007_113 or contig00012_142 or contig00014_69 or contig00018_139 or contig00034_15

5. E L-alanine-alpha-keto acid aminotransferase (ASPTA6), EC 2.6.1.12
   L-Alanine + Oxaloacetate <=> L-Aspartate + Pyruvate  (cytosol)
   Genes: contig00005_11

6. L-aspartate oxidase (ASPO1), EC 1.4.3.16, 1.4.3.2
   L-Aspartate + H2O + O2 => Hydrogen peroxide + Ammonium + Oxaloacetate  (cytosol)
   Genes: contig00010_16

7. Asparagine synthase (glutamine-hydrolysing) (ASNS1), EC 6.3.5.4
   L-Aspartate + ATP + L-Glutamine + H2O => AMP + L-Asparagine + L-Glutamate + H+ + Diphosphate  (cytosol)